AGORA2 Ruminiclostridium nov ERR1022441, a genome-scale metabolic model of Ruminiclostridium nov ERR1022441: subsystems with one or two reactions

- 5-Dehydro-4-deoxy-D-glucarate => 2-Hydroxy-3-oxopropanoate + Pyruvate in the cytosol. 5-dehydro-4-deoxyglucarate aldolase (EC 4.1.2.20), encoded by ERR1022441.contigs.RAST.CDS.2558 or ERR1022441.contigs.RAST.CDS.1951.
- 2-Hydroxy-3-oxopropanoate + Pyruvate <=> 2-Dehydro-3-deoxy-D-glucarate in the cytosol. 2-dehydro-3-deoxyglucarate aldolase (EC 4.1.2.20), encoded by ERR1022441.contigs.RAST.CDS.2558 or ERR1022441.contigs.RAST.CDS.1951.
Subsystem: Ascorbate and aldarate metabolism

- 3-hydroxypropanoyl-CoA(4-) <=> Water + acryloyl-CoA(4-) in the cytosol. 3-Hydroxypropionyl-CoA hydro-lyase, encoded by ERR1022441.contigs.RAST.CDS.1502 or ERR1022441.contigs.RAST.CDS.435.
Subsystem: Carbon fixation pathways in prokaryotes

- (2-Aminoethyl)phosphonate + Pyruvate => L-alanine + Phosphonoacetaldehyde in the cytosol. 2 aminoethylphosphonate pyruvate transaminase (EC 2.6.1.37), encoded by ERR1022441.contigs.RAST.CDS.1059.
Subsystem: Phosphonate and phosphinate metabolism

- L-cysteinylglycine + Water => L-cysteine + Glycine in the cytosol. Alanyl Aminopeptidase (Cys-Gly) (EC 3.4.11.1, 3.4.11.2, 3.4.11.23, 3.4.13.-, 3.4.13.18), encoded by ERR1022441.contigs.RAST.CDS.2685 or ERR1022441.contigs.RAST.CDS.472 or ERR1022441.contigs.RAST.CDS.2983.
- 2 Reduced glutathione + Nicotinamide adenine dinucleotide phosphate <=> Oxidized glutathione + proton + Nicotinamide adenine dinucleotide phosphate - reduced in the cytosol. glutathione disulfide reductase (EC 1.8.1.7), no gene assigned.
Subsystem: Glutathione metabolism

- 2-Carboxy-2,5-dihydro-5-oxofuran-2-acetate + proton => 5-Oxo-4,5-dihydrofuran-2-acetate + Carbon dioxide in the cytosol. 4-carboxymuconolactone decarboxylase (EC 4.1.1.44), encoded by ERR1022441.contigs.RAST.CDS.2299 or ERR1022441.contigs.RAST.CDS.2300.
Subsystem: Benzoate degradation

- dTTP + D-Glucose 1-phosphate + proton => dTDP-glucose(2-) + Diphosphate in the cytosol. Glucose-1-Phosphate Thymidylyltransferase (EC 2.7.7.24), encoded by ERR1022441.contigs.RAST.CDS.2731.
Subsystem: Nucleotide sugar metabolism

- L-Glutamyl-tRNA(Glu) + proton + Nicotinamide adenine dinucleotide phosphate - reduced => L-Glutamate 1-semialdehyde + Nicotinamide adenine dinucleotide phosphate + tRNA (Glu) in the cytosol. glutamyl-tRNA reductase (EC 1.2.1.70), encoded by ERR1022441.contigs.RAST.CDS.2634.
- ATP + L-glutamate + tRNA (Glu) => AMP + L-Glutamyl-tRNA(Glu) + Diphosphate in the cytosol. Glutamyl-tRNA synthetase (EC 6.1.1.17), encoded by ERR1022441.contigs.RAST.CDS.2752.
Subsystem: tRNA Charging

- proton + Oxaloacetate => Carbon dioxide + Pyruvate in the cytosol. Oxaloacetate Decarboxylase (EC 1.1.1.38, 1.1.1.40, 4.1.1.-, 4.1.1.3), encoded by ERR1022441.contigs.RAST.CDS.419 or (ERR1022441.contigs.RAST.CDS.416 or ERR1022441.contigs.RAST.CDS.1816).
- ATP + D-glycerate => 3-Phospho-D-glycerate + ADP + proton in the cytosol. ATP:(R)-Glycerate 3-Phosphotransferase Ec:2.7.1.31, encoded by ERR1022441.contigs.RAST.CDS.1131.
Subsystem: Unassigned

- Water + Phosphonoacetaldehyde => Acetaldehyde + hydrogenphosphate in the cytosol. phosphonoacetaldehyde hydrolase (EC 3.11.1.1), encoded by ERR1022441.contigs.RAST.CDS.1060.
Subsystem: Aminophosphonate metabolism

- Water + Diphosphate => proton + 2 hydrogenphosphate in the cytosol. Inorganic Diphosphatase (EC 3.6.1.1), encoded by ERR1022441.contigs.RAST.CDS.1226.
Subsystem: Oxidative phosphorylation

- Water + Raffinose => D-Fructose + Melibiose in the cytosol. raffinose hydrolyzing enzyme (EC 3.2.1.26), encoded by ERR1022441.contigs.RAST.CDS.656.
Subsystem: Plant polysaccharide degradation

- ATP + Water + Selenide => AMP + hydrogenphosphate + Selenophosphate in the cytosol. Selenophosphate Synthase (EC 2.7.9.3), encoded by ERR1022441.contigs.RAST.CDS.2799.
Subsystem: Selenoamino acid metabolism

- Naphthyl-2-methyl-succinic acid + Succinyl-CoA <=> Naphthyl-2-methyl-succinyl-CoA + Succinate in the cytosol. Acetyl-CoA:acetoacetyl-CoA transferase, alpha subunit (EC 2.8.3.8) (EC 2.8.3.-), encoded by ERR1022441.contigs.RAST.CDS.406 and unknown gene.
Subsystem: Naphthalene degradation

- dTDP-4-dehydro-6-deoxy-L-mannose(2-) + proton + Nicotinamide adenine dinucleotide phosphate - reduced <=> dTDP-L-rhamnose + Nicotinamide adenine dinucleotide phosphate in the cytosol. dTDP-4-dehydrorhamnose reductase, reversible (EC 1.1.1.133), encoded by ERR1022441.contigs.RAST.CDS.1120.
Subsystem: Lipopolysaccharide biosynthesis

- Hydrogen peroxide + Reduced thioredoxin => 2 Water + Oxidized thioredoxin in the cytosol. hydrogen peroxide reductase (thioredoxin) (EC 1.11.1.7), encoded by ERR1022441.contigs.RAST.CDS.512 or ERR1022441.contigs.RAST.CDS.3118.
Subsystem: ROS detoxification

- Water + Peptide-L-methionine + Oxidized thioredoxin <=> Peptide-L-methionine (R)-S-oxide + Reduced thioredoxin in the cytosol. Peptide-methionine thioredoxin-disulfide S-oxidoreductase, encoded by ERR1022441.contigs.RAST.CDS.2426 or ERR1022441.contigs.RAST.CDS.2430.
Subsystem: Others

- proton + Nicotinamide adenine dinucleotide phosphate - reduced + Oxidized thioredoxin <=> Nicotinamide adenine dinucleotide phosphate + Reduced thioredoxin in the cytosol. Thioredoxin reductase (EC 1.8.1.9), encoded by ERR1022441.contigs.RAST.CDS.1262 or ERR1022441.contigs.RAST.CDS.3117 or ERR1022441.contigs.RAST.CDS.1093.
Subsystem: Sulfur metabolism